Valine, leucine and isoleucine degradation - Saccharolobus solfataricus SARC-B
KEGG pathway ssol00280
Organism: Saccharolobus solfataricus SARC-B (Prokaryotes > Archaea > Thermoproteota > Saccharolobus)
Derived from the reference map by orthology, which does not show that the pathway is active here.
Class: Metabolism > Amino acid metabolism

Propanoyl-CoA metabolism, propanoyl-CoA => succinyl-CoA (module M00741, complete in this genome):
1. Propanoyl-CoA => (S)-Methylmalonyl-CoA. ATP + Propanoyl-CoA + HCO3- <=> ADP + Orthophosphate + (S)-Methylmalonyl-CoA (R01859, EC 6.4.1.3). Catalysed by acetyl-CoA/propionyl-CoA carboxylase: SULB_0262; acetyl-CoA/propionyl-CoA carboxylase: SULB_0260; biotin carboxyl carrier protein: SULB_0261.
2. (S)-Methylmalonyl-CoA <=> (R)-Methylmalonyl-CoA. (R)-Methylmalonyl-CoA <=> (S)-Methylmalonyl-CoA (R02765, EC 5.1.99.1). Catalysed by methylmalonyl-CoA/ethylmalonyl-CoA epimerase: mce (SULB_0223).
3. (R)-Methylmalonyl-CoA <=> Succinyl-CoA (R00833, EC 5.4.99.2). Catalysed by methylmalonyl-CoA mutase, N-terminal domain: SULB_0222; methylmalonyl-CoA mutase, C-terminal domain: SULB_0078.

Further reactions:
- Enzyme N6-(dihydrolipoyl)lysine => Enzyme N6-(lipoyl)lysine. Enzyme N6-(dihydrolipoyl)lysine + NAD+ <=> Enzyme N6-(lipoyl)lysine + NADH + H+ (R07618, EC 1.8.1.4). Catalysed by dihydrolipoyl dehydrogenase: SULB_0366, SULB_2127, SULB_2390, SULB_2421.
- 3-Methylbutanoyl-CoA => 3-Methylcrotonyl-CoA. 3-Methylbutanoyl-CoA + FAD <=> 3-Methylcrotonyl-CoA + FADH2 (R04095, EC 1.3.8.7). Catalysed by acyl-CoA dehydrogenase: SULB_0921.
- 4-Methyl-2-oxopentanoate => 3-Methylbutanoyl-CoA. 4-Methyl-2-oxopentanoate + CoA + 2 Oxidized ferredoxin <=> 3-Methylbutanoyl-CoA + CO2 + 2 Reduced ferredoxin + H+ (R08566, EC 1.2.7.7). Catalysed by 2-oxoisovalerate ferredoxin oxidoreductase alpha subunit: SULB_2207.
- (S)-2-Methylbutanoyl-CoA => 2-Methylbut-2-enoyl-CoA. (S)-2-Methylbutanoyl-CoA + Acceptor <=> 2-Methylbut-2-enoyl-CoA + Reduced acceptor (R03172, EC 1.3.8.7). Catalysed by acyl-CoA dehydrogenase: SULB_0921.
- 2-Methylbut-2-enoyl-CoA => (2S,3S)-3-Hydroxy-2-methylbutanoyl-CoA. (2S,3S)-3-Hydroxy-2-methylbutanoyl-CoA <=> 2-Methylbut-2-enoyl-CoA + H2O (R04204, EC 4.2.1.17). Catalysed by enoyl-CoA hydratase: SULB_0430.
- 2-Methylacetoacetyl-CoA => Propanoyl-CoA + Acetyl-CoA. Propanoyl-CoA + Acetyl-CoA <=> CoA + 2-Methylacetoacetyl-CoA (R00927, EC 2.3.1.16). Catalysed by acetyl-CoA acyltransferase: SULB_0301.
- Acetyl-CoA <=> Acetoacetyl-CoA. 2 Acetyl-CoA <=> CoA + Acetoacetyl-CoA (R00238, EC 2.3.1.16, 2.3.1.9). Catalysed by acetyl-CoA C-acetyltransferase: SULB_0181, SULB_0431, SULB_0501, SULB_0670, SULB_1636, SULB_2803, SULB_2804; acetyl-CoA acyltransferase: SULB_0301.
- Acetyl-CoA + Acetoacetyl-CoA => (S)-3-Hydroxy-3-methylglutaryl-CoA. (S)-3-Hydroxy-3-methylglutaryl-CoA + CoA <=> Acetyl-CoA + H2O + Acetoacetyl-CoA (R01978, EC 2.3.3.10). Catalysed by hydroxymethylglutaryl-CoA synthase: SULB_1635.
- 2-Methylpropanoyl-CoA => 2-Methylprop-2-enoyl-CoA. 2-Methylpropanoyl-CoA + Acceptor <=> 2-Methylprop-2-enoyl-CoA + Reduced acceptor (R02661, EC 1.3.8.7). Catalysed by acyl-CoA dehydrogenase: SULB_0921.
- 2-Methylprop-2-enoyl-CoA => (S)-3-Hydroxyisobutyryl-CoA. 2-Methylprop-2-enoyl-CoA + H2O <=> (S)-3-Hydroxyisobutyryl-CoA (R04224, EC 4.2.1.17). Catalysed by enoyl-CoA hydratase: SULB_0430.
- (S)-3-Hydroxyisobutyrate <=> (S)-Methylmalonate semialdehyde. (S)-3-Hydroxyisobutyrate + NAD+ <=> (S)-Methylmalonate semialdehyde + NADH + H+ (R05066, EC 1.1.1.31). Catalysed by 3-hydroxyisobutyrate dehydrogenase: SULB_1985.
- 3-Methylcrotonyl-CoA <=> 3-Hydroxyisovaleryl-CoA. 3-Hydroxyisovaleryl-CoA <=> 3-Methylcrotonyl-CoA + H2O (R04137, EC 4.2.1.17). Catalysed by enoyl-CoA hydratase: SULB_0430.
- 3-Methyl-2-oxobutanoic acid => 2-Methylpropanoyl-CoA. 3-Methyl-2-oxobutanoic acid + CoA + 2 Oxidized ferredoxin <=> 2-Methylpropanoyl-CoA + CO2 + 2 Reduced ferredoxin + H+ (R07160, EC 1.2.7.7). Catalysed by 2-oxoisovalerate ferredoxin oxidoreductase alpha subunit: SULB_2207.
- (S)-3-Methyl-2-oxopentanoic acid => (S)-2-Methylbutanoyl-CoA. (S)-3-Methyl-2-oxopentanoic acid + CoA + 2 Oxidized ferredoxin <=> (S)-2-Methylbutanoyl-CoA + CO2 + 2 Reduced ferredoxin + H+ (R08567, EC 1.2.7.7). Catalysed by 2-oxoisovalerate ferredoxin oxidoreductase alpha subunit: SULB_2207.

Compounds on the reference map, across all species:
Acetyl-CoA; Thiamin diphosphate; Succinyl-CoA; Propanoyl-CoA; L-Leucine; 3-Methyl-2-oxobutanoic acid; Acetoacetate; L-Valine; 4-Methyl-2-oxopentanoate; Acetoacetyl-CoA; 2-Methyl-3-oxopropanoate; (S)-3-Hydroxy-3-methylglutaryl-CoA; L-Isoleucine; 2-Methylpropanoyl-CoA; (S)-3-Methyl-2-oxopentanoic acid; (S)-Methylmalonyl-CoA; (R)-3-Amino-2-methylpropanoate; (R)-Methylmalonyl-CoA; Methylmalonate; 3-Methylbutanoyl-CoA; 3-Methylcrotonyl-CoA; 3-Methylglutaconyl-CoA; L-3-Aminoisobutanoate; 2-Methylacetoacetyl-CoA; 2-Methylbut-2-enoyl-CoA; 2-Methylprop-2-enoyl-CoA; (2S,3S)-3-Hydroxy-2-methylbutanoyl-CoA; Branched chain fatty acid; 3-Hydroxyisovaleryl-CoA; (S)-3-Hydroxyisobutyryl-CoA; (S)-3-Hydroxyisobutyrate; (S)-Methylmalonate semialdehyde; Enzyme N6-(lipoyl)lysine; Enzyme N6-(dihydrolipoyl)lysine; 3-Methyl-1-hydroxybutyl-ThPP; [Dihydrolipoyllysine-residue (2-methylpropanoyl)transferase] S-(3-methylbutanoyl)dihydrolipoyllysine; 2-Methyl-1-hydroxypropyl-ThPP; [Dihydrolipoyllysine-residue (2-methylpropanoyl)transferase] S-(2-methylpropanoyl)dihydrolipoyllysine; 2-Methyl-1-hydroxybutyl-ThPP; [Dihydrolipoyllysine-residue (2-methylpropanoyl)transferase] S-(2-methylbutanoyl)dihydrolipoyllysine; (S)-2-Methylbutanoyl-CoA; 3-Hydroxyisovalerate

Modules complete in this genome:
- Propanoyl-CoA metabolism, propanoyl-CoA => succinyl-CoA (M00741)

Related pathways:
- Citrate cycle (TCA cycle); Pyrimidine metabolism; Valine, leucine and isoleucine biosynthesis; Propanoate metabolism; Terpenoid backbone biosynthesis
